De Novo Triacylglycerol Biosynthesis TG(18:0/22:4(7Z,10Z,13Z,16Z)/20:4(5Z,8Z,11Z,14Z)) (SMP0152440)

Organism: Bos taurus
Category: Metabolite Pathway / Metabolic
Propagated by homology from SMP0018685

Description:
A triglyceride (TG, triacylglycerol, TAG, or triacylglyceride) is an ester derived from glycerol and three fatty acids. Triglycerides are the main constituents of body fat in humans and other animals, as well as vegetable fat. They are also present in the blood to enable the bidirectional transference of adipose fat and blood glucose from the liver, and are a major component of human skin oils. (Wikipedia) De novo biosynthesis of triglycerides is also known as the phosphatidic acid pathway, and it is mainly associated with the liver and adipose tissue. All membrane-localized enzymes are coloured dark green in the image. First, dihydroxyacetone phosphate (or glycerone phosphate) from glycolysis is used by the cytosolic enzyme glycerol-3-phosphate dehydrogenase [NAD(+)] to synthesize sn-glycerol 3-phosphate. Second, the mitochondrial outer membrane enzyme glycerol-3-phosphate acyltransferase esterifies an acyl-group to the sn-1 position of sn-glycerol 3-phosphate to form 1-acyl-sn-glycerol 3-phosphate (lysophosphatidic acid or LPA). The next three steps are localized to the endoplasmic reticulum membrane. The enzyme 1-acyl-sn-glycerol-3-phosphate acyltransferase converts LPA into phosphatidic acid (1,2-diacyl-sn-glycerol 3-phosphate) by esterifying an acyl-group to the sn-2 position of the glycerol backbone. Next, magnesium-dependent phosphatidate phosphatase catalyzes the conversion of phosphatidic acid into diacylglycerol. Last, the enzyme diacylglycerol O-acyltransferase synthesizes triacylglycerol from diacylglycerol and a fatty acyl-CoA.

Reactions among these elements:
1. Dihydroxyacetone phosphate + NADH => Glycerol 3-phosphate + NAD; catalysed by Glycerol-3-phosphate dehydrogenase [NAD(+)], cytoplasmic (GPD1)
2. Stearoyl-CoA + Glycerol 3-phosphate => Coenzyme A + LysoPA(18:0/0:0); catalysed by Glycerol-3-phosphate acyltransferase (GNPAT), glycerol-3-phosphate acyltransferase
3. LysoPA(18:0/0:0) + Adrenoyl-CoA => Coenzyme A + PA(18:0/22:4(7Z,10Z,13Z,16Z)); catalysed by 1-Acyl-sn-glycerol-3-phosphate acyltransferase (AGPAT1)
4. PA(18:0/22:4(7Z,10Z,13Z,16Z)) + Water => DG(18:0/22:4(7Z,10Z,13Z,16Z)/0:0) + Phosphate; catalysed by Phosphatidate phosphatase
5. DG(18:0/22:4(7Z,10Z,13Z,16Z)/0:0) + Arachidonyl-CoA => TG(18:0/22:4(7Z,10Z,13Z,16Z)/20:4(5Z,8Z,11Z,14Z)) + Coenzyme A; catalysed by Diacylglycerol O-acyltransferase

Proteins:
Glycerol-3-phosphate dehydrogenase [NAD(+)], cytoplasmic (GPD1, Q5EA88)

Metabolites:
Adrenoyl-CoA; Arachidonyl-CoA; Coenzyme A; DG(18:0/22:4(7Z,10Z,13Z,16Z)/0:0); Dihydroxyacetone phosphate; Glycerol 3-phosphate; Hydrogen Ion; LysoPA(18:0/0:0); NAD; NADH; PA(18:0/22:4(7Z,10Z,13Z,16Z)); Phosphate; Stearoyl-CoA; TG(18:0/22:4(7Z,10Z,13Z,16Z)/20:4(5Z,8Z,11Z,14Z)); Water

References:
PMID 16305752, PMID 16276094, PMID 11860120, PMID 19393038, PMID 11827942, PMID 12077321